# Propanoate metabolism - Sulfitobacter sp. DSM 110093
KEGG pathway sulm00640
Organism: Sulfitobacter sp. DSM 110093 (Prokaryotes > Bacteria > Alphaproteobacteria > Rhodobacterales)
Genes are placed on KEGG's reference pathway by orthology. The organism may not use every step.
Only part of this genome's gene assignments is listed here.
Class: Metabolism > Carbohydrate metabolism

[Propanoyl-CoA metabolism, propanoyl-CoA => succinyl-CoA (module M00741, partly present)]
Step 1: Propanoyl-CoA => (S)-Methylmalonyl-CoA. ATP + Propanoyl-CoA + HCO3- <=> ADP + Orthophosphate + (S)-Methylmalonyl-CoA (R01859, EC 6.4.1.3). Catalysed by propionyl-CoA carboxylase alpha subunit: accA1_1 (DSM110093_00977); propionyl-CoA carboxylase beta subunit: pccB (DSM110093_00971).
Step 2: (S)-Methylmalonyl-CoA <=> (R)-Methylmalonyl-CoA. Reaction R02765.
Step 3: (R)-Methylmalonyl-CoA <=> Succinyl-CoA (R00833, EC 5.4.99.2). Catalysed by methylmalonyl-CoA mutase: scpA_1 (DSM110093_00979).

[Further reactions]
* 3-Oxopropanoate => Acetyl-CoA. 3-Oxopropanoate + CoA + NAD+ <=> Acetyl-CoA + CO2 + NADH + H+ (R00705, EC 1.2.1.18, 1.2.1.27). Catalysed by malonate-semialdehyde dehydrogenase (acetylating) / methylmalonate-semialdehyde dehydrogenase: bauC (DSM110093_01820).
* 3-Oxopropanoate => Acetyl-CoA. 3-Oxopropanoate + CoA + NADP+ <=> Acetyl-CoA + CO2 + NADPH + H+ (R00706, EC 1.2.1.18). Catalysed by malonate-semialdehyde dehydrogenase (acetylating) / methylmalonate-semialdehyde dehydrogenase: bauC.
* Propanoyl-CoA <=> Propionyladenylate. Propionyladenylate + CoA <=> AMP + Propanoyl-CoA (R00926, EC 6.2.1.1, 6.2.1.17). Catalysed by acetyl-CoA synthetase: acsA_2 (DSM110093_01210), acsA_3 (DSM110093_02074); propionyl-CoA synthetase: acsA_1 (DSM110093_00794).
* Propionyladenylate <=> Propanoate. ATP + Propanoate <=> Diphosphate + Propionyladenylate (R01354, EC 6.2.1.1, 6.2.1.17). Catalysed by acetyl-CoA synthetase: acsA_2, acsA_3; propionyl-CoA synthetase: acsA_1.
* Acetyl-CoA => Malonyl-CoA. ATP + Acetyl-CoA + HCO3- <=> ADP + Orthophosphate + Malonyl-CoA (R00742, EC 6.4.1.2). Catalysed by acetyl-CoA carboxylase, biotin carboxylase subunit: accC (DSM110093_01890); acetyl-CoA carboxylase carboxyl transferase subunit beta: accD (DSM110093_03275).
* (S)-Methylmalonate semialdehyde => Propanoyl-CoA. (S)-Methylmalonate semialdehyde + CoA + NAD+ <=> Propanoyl-CoA + CO2 + NADH + H+ (R00935, EC 1.2.1.27). Catalysed by malonate-semialdehyde dehydrogenase (acetylating) / methylmalonate-semialdehyde dehydrogenase: bauC.
* Succinate <=> Succinyl-CoA. ATP + Succinate + CoA <=> ADP + Orthophosphate + Succinyl-CoA (R00405, EC 6.2.1.5). Catalysed by succinyl-CoA synthetase alpha subunit: sucD (DSM110093_02428); succinyl-CoA synthetase beta subunit: sucC (DSM110093_02423).
